EMBL GEMs Staphylococcus vitulinus F1028: Glycine and Serine Metabolism
Organism: Staphylococcus vitulinus F1028
7 reactions and 8 genes.
The model file names no subsystems; reactions are grouped by the subsystem or pathway that their identifiers have in BiGG, VMH, KEGG or MetaCyc, so a group may be only a fragment of its pathway.

- L-Serine + 5,6,7,8-Tetrahydrofolate <=> Glycine + H2O + 5,10-Methylenetetrahydrofolate in the cytosol. Glycine hydroxymethyltransferase, reversible (EC 2.1.2.1), encoded by I6J10_RS07915 [WP_016910978_1].
- Acetyl-CoA + Glycine <=> L-2-Amino-3-oxobutanoate + CoA in the cytosol. Glycine C-acetyltransferase (EC 2.3.1.37), encoded by WP_016911147.1.
- ATP + (R)-Glycerate => D-Glycerate 2-phosphate + ADP + H+ in the cytosol. Glycerate kinase (EC 2.7.1.31), encoded by WP_016912299.1.
- 3-Phospho-D-glycerate + NAD+ => 3-Phosphohydroxypyruvate + H+ + NADH in the cytosol. Phosphoglycerate dehydrogenase (EC 1.1.1.95), encoded by serA [WP_016912200_1] or WP_016913034.1.
- 3-Phosphohydroxypyruvate + L-Glutamate => 2-Oxoglutarate + O-Phospho-L-serine in the cytosol. Phosphoserine transaminase (EC 2.6.1.52), no gene assigned.
- D-Serine => Ammonium + Pyruvate in the cytosol. D-serine deaminase (EC 4.3.1.18), encoded by WP_016913083.1.
- L-Serine => Ammonium + Pyruvate in the cytosol. L-serine deaminase (EC 4.3.1.19), encoded by sdaAA [WP_016911551_1] and sdaAB [WP_026023204_1].

Genes: I6J10_RS07915, WP_016911147.1, WP_016912299.1, serA, WP_016913034.1, WP_016913083.1, sdaAA, sdaAB